Arachidonic acid metabolism in Homo sapiens
Subsystem of blankName (QuantitativeBiology/ai-hackathon-humangem), a genome-scale metabolic model of Homo sapiens. It holds 138 reactions and 107 genes.

1. MAR00931, EC 1.14.14.1
   arachidonate + H+ + NADPH + O2 -> 7-HETE + H2O + NADP+  (cytosol)
   Genes: CYP3A43 or CYP2D6 or CYP3A5 or CYP2C18 or CYP2E1 or CYP2J2 or CYP19A1 or CYP1B1 or CYP2C9 or CYP2C8 or CYP1A1 or CYP1A2 or CYP4B1 or CYP2U1 or CYP3A4 or CYP3A7 or CYP2C19 or CYP2S1 or CYP4F11 or CYP4Z1 or CYP4F12 or CYP4X1 or CYP4F8 or CYP2B6 or CYP2F1 or CYP2A13 or CYP2A7 or CYP2A6

2. MAR00932, EC 1.14.14.1
   arachidonate + H+ + NADPH + O2 -> 8-HETE + H2O + NADP+  (cytosol)
   Genes: CYP3A43 or CYP2D6 or CYP3A5 or CYP2C18 or CYP2E1 or CYP2J2 or CYP19A1 or CYP1B1 or CYP2C9 or CYP2C8 or CYP1A1 or CYP1A2 or CYP4B1 or CYP2U1 or CYP3A4 or CYP3A7 or CYP2C19 or CYP2S1 or CYP4F11 or CYP4Z1 or CYP4F12 or CYP4X1 or CYP4F8 or CYP2B6 or CYP2F1 or CYP2A13 or CYP2A7 or CYP2A6

3. MAR00933, EC 1.14.14.1
   arachidonate + H+ + NADPH + O2 -> 9-HETE + H2O + NADP+  (cytosol)
   Genes: CYP3A43 or CYP2D6 or CYP3A5 or CYP2C18 or CYP2E1 or CYP2J2 or CYP19A1 or CYP1B1 or CYP2C9 or CYP2C8 or CYP1A1 or CYP1A2 or CYP4B1 or CYP2U1 or CYP3A4 or CYP3A7 or CYP2C19 or CYP2S1 or CYP4F11 or CYP4Z1 or CYP4F12 or CYP4X1 or CYP4F8 or CYP2B6 or CYP2F1 or CYP2A13 or CYP2A7 or CYP2A6

4. MAR00934, EC 1.14.14.1, 1.14.15.3
   arachidonate + H+ + NADPH + O2 -> 10-HETE + H2O + NADP+  (cytosol)
   Genes: CYP3A43 or CYP2D6 or CYP3A5 or CYP2C18 or CYP2E1 or CYP2J2 or CYP19A1 or CYP1B1 or CYP2C9 or CYP2C8 or CYP1A1 or CYP1A2 or CYP4B1 or CYP2U1 or CYP3A4 or CYP3A7 or CYP2C19 or CYP2S1 or CYP4F11 or CYP4Z1 or CYP4F12 or CYP4X1 or CYP4F8 or CYP2B6 or CYP2F1 or CYP2A13 or CYP2A7 or CYP2A6 or CYP4A22 or CYP4A11

5. MAR00935, EC 1.14.14.1
   arachidonate + H+ + NADPH + O2 -> 11-HETE + H2O + NADP+  (cytosol)
   Genes: CYP3A43 or CYP2D6 or CYP3A5 or CYP2C18 or CYP2E1 or CYP2J2 or CYP19A1 or CYP1B1 or CYP2C9 or CYP2C8 or CYP1A1 or CYP1A2 or CYP4B1 or CYP2U1 or CYP3A4 or CYP3A7 or CYP2C19 or CYP2S1 or CYP4F11 or CYP4Z1 or CYP4F12 or CYP4X1 or CYP4F8 or CYP2B6 or CYP2F1 or CYP2A13 or CYP2A7 or CYP2A6

6. MAR00936, EC 1.14.14.1
   arachidonate + H+ + NADPH + O2 -> 13-HETE + H2O + NADP+  (cytosol)
   Genes: CYP3A43 or CYP2D6 or CYP3A5 or CYP2C18 or CYP2E1 or CYP2J2 or CYP19A1 or CYP1B1 or CYP2C9 or CYP2C8 or CYP1A1 or CYP1A2 or CYP4B1 or CYP2U1 or CYP3A4 or CYP3A7 or CYP2C19 or CYP2S1 or CYP4F11 or CYP4Z1 or CYP4F12 or CYP4X1 or CYP4F8 or CYP2B6 or CYP2F1 or CYP2A13 or CYP2A7 or CYP2A6

7. MAR00937, EC 1.14.14.1
   arachidonate + H+ + NADPH + O2 -> 16(R)-HETE + H2O + NADP+  (cytosol)
   Genes: CYP3A43 or CYP2D6 or CYP3A5 or CYP2C18 or CYP2E1 or CYP2J2 or CYP19A1 or CYP1B1 or CYP2C9 or CYP2C8 or CYP1A1 or CYP1A2 or CYP4B1 or CYP2U1 or CYP3A4 or CYP3A7 or CYP2C19 or CYP2S1 or CYP4F11 or CYP4Z1 or CYP4F12 or CYP4X1 or CYP4F8 or CYP2B6 or CYP2F1 or CYP2A13 or CYP2A7 or CYP2A6

8. MAR00938, EC 1.14.14.1
   arachidonate + H+ + NADPH + O2 -> 17-HETE + H2O + NADP+  (cytosol)
   Genes: CYP3A43 or CYP2D6 or CYP3A5 or CYP2C18 or CYP2E1 or CYP2J2 or CYP19A1 or CYP1B1 or CYP2C9 or CYP2C8 or CYP1A1 or CYP1A2 or CYP4B1 or CYP2U1 or CYP3A4 or CYP3A7 or CYP2C19 or CYP2S1 or CYP4F11 or CYP4Z1 or CYP4F12 or CYP4X1 or CYP4F8 or CYP2B6 or CYP2F1 or CYP2A13 or CYP2A7 or CYP2A6

9. MAR00939, EC 1.14.14.1
   arachidonate + H+ + NADPH + O2 -> 18-HETE + H2O + NADP+  (cytosol)
   Genes: CYP3A43 or CYP2D6 or CYP3A5 or CYP2C18 or CYP2E1 or CYP2J2 or CYP19A1 or CYP1B1 or CYP2C9 or CYP2C8 or CYP1A1 or CYP1A2 or CYP4B1 or CYP2U1 or CYP3A4 or CYP3A7 or CYP2C19 or CYP2S1 or CYP4F11 or CYP4Z1 or CYP4F12 or CYP4X1 or CYP4F8 or CYP2B6 or CYP2F1 or CYP2A13 or CYP2A7 or CYP2A6

10. MAR00940, EC 1.14.14.1
   arachidonate + H+ + NADPH + O2 -> 19(S)-HETE + H2O + NADP+  (cytosol)
   Genes: CYP3A43 or CYP2D6 or CYP3A5 or CYP2C18 or CYP2E1 or CYP2J2 or CYP19A1 or CYP1B1 or CYP2C9 or CYP2C8 or CYP1A1 or CYP1A2 or CYP4B1 or CYP2U1 or CYP3A4 or CYP3A7 or CYP2C19 or CYP2S1 or CYP4F11 or CYP4Z1 or CYP4F12 or CYP4X1 or CYP4F8 or CYP2B6 or CYP2F1 or CYP2A13 or CYP2A7 or CYP2A6

11. MAR00942, EC 1.14.14.1
   arachidonate + H+ + NADPH + O2 -> 5,6-EET + H2O + NADP+  (cytosol)
   Genes: CYP3A43 or CYP2D6 or CYP3A5 or CYP2C18 or CYP2E1 or CYP2J2 or CYP19A1 or CYP1B1 or CYP2C9 or CYP2C8 or CYP1A1 or CYP1A2 or CYP4B1 or CYP2U1 or CYP3A4 or CYP3A7 or CYP2C19 or CYP2S1 or CYP4F11 or CYP4Z1 or CYP4F12 or CYP4X1 or CYP4F8 or CYP2B6 or CYP2F1 or CYP2A13 or CYP2A7 or CYP2A6

12. 5,6-EET hydrolase, EC 3.3.2.9, 3.3.2.10
   5,6-EET + H2O -> 5,6-DHET  (cytosol)
   Genes: EPHX2 or EPHX1

13. MAR00943, EC 1.14.14.1
   arachidonate + FADH2 + O2 -> 5,6-EET + FAD + H2O  (cytosol)
   Genes: CYP3A43 or CYP2D6 or CYP3A5 or CYP2C18 or CYP2E1 or CYP2J2 or CYP19A1 or CYP1B1 or CYP2C9 or CYP2C8 or CYP1A1 or CYP1A2 or CYP4B1 or CYP2U1 or CYP3A4 or CYP3A7 or CYP2C19 or CYP2S1 or CYP4F11 or CYP4Z1 or CYP4F12 or CYP4X1 or CYP4F8 or CYP2B6 or CYP2F1 or CYP2A13 or CYP2A7 or CYP2A6
   Evidence: PMID 8651708

14. MAR00944, EC 1.14.14.1
   arachidonate + FADH2 + O2 -> 5,6-EET + FAD + H2O  (endoplasmic reticulum)
   Genes: CYP3A43 or CYP2D6 or CYP3A5 or CYP2C18 or CYP2E1 or CYP2J2 or CYP19A1 or CYP1B1 or CYP2C9 or CYP2C8 or CYP1A1 or CYP1A2 or CYP4B1 or CYP2U1 or CYP3A4 or CYP3A7 or CYP2C19 or CYP2S1 or CYP4F11 or CYP4Z1 or CYP4F12 or CYP4X1 or CYP4F8 or CYP2B6 or CYP2F1 or CYP2A13 or CYP2A7 or CYP2A6
   Evidence: PMID 8651708

15. MAR00946, EC 1.14.14.1
   arachidonate + H+ + NADPH + O2 -> 8,9-EET + H2O + NADP+  (cytosol)
   Genes: CYP3A43 or CYP2D6 or CYP3A5 or CYP2C18 or CYP2E1 or CYP2J2 or CYP19A1 or CYP1B1 or CYP2C9 or CYP2C8 or CYP1A1 or CYP1A2 or CYP4B1 or CYP2U1 or CYP3A4 or CYP3A7 or CYP2C19 or CYP2S1 or CYP4F11 or CYP4Z1 or CYP4F12 or CYP4X1 or CYP4F8 or CYP2B6 or CYP2F1 or CYP2A13 or CYP2A7 or CYP2A6

16. 8,9-EET hydrolase, EC 3.3.2.9, 3.3.2.10
   8,9-EET + H2O -> 8,9-DHET  (cytosol)
   Genes: EPHX2 or EPHX1

17. MAR00947, EC 1.14.14.1
   arachidonate + FADH2 + O2 -> 8,9-EET + FAD + H2O  (cytosol)
   Genes: CYP3A43 or CYP2D6 or CYP3A5 or CYP2C18 or CYP2E1 or CYP2J2 or CYP19A1 or CYP1B1 or CYP2C9 or CYP2C8 or CYP1A1 or CYP1A2 or CYP4B1 or CYP2U1 or CYP3A4 or CYP3A7 or CYP2C19 or CYP2S1 or CYP4F11 or CYP4Z1 or CYP4F12 or CYP4X1 or CYP4F8 or CYP2B6 or CYP2F1 or CYP2A13 or CYP2A7 or CYP2A6
   Evidence: PMID 8651708

18. MAR00948, EC 1.14.14.1
   arachidonate + FADH2 + O2 -> 8,9-EET + FAD + H2O  (endoplasmic reticulum)
   Genes: CYP3A43 or CYP2D6 or CYP3A5 or CYP2C18 or CYP2E1 or CYP2J2 or CYP19A1 or CYP1B1 or CYP2C9 or CYP2C8 or CYP1A1 or CYP1A2 or CYP4B1 or CYP2U1 or CYP3A4 or CYP3A7 or CYP2C19 or CYP2S1 or CYP4F11 or CYP4Z1 or CYP4F12 or CYP4X1 or CYP4F8 or CYP2B6 or CYP2F1 or CYP2A13 or CYP2A7 or CYP2A6
   Evidence: PMID 8651708

19. MAR00950, EC 1.14.14.1
   arachidonate + H+ + NADPH + O2 -> 11,12-EET + H2O + NADP+  (cytosol)
   Genes: CYP3A43 or CYP2D6 or CYP3A5 or CYP2C18 or CYP2E1 or CYP2J2 or CYP19A1 or CYP1B1 or CYP2C9 or CYP2C8 or CYP1A1 or CYP1A2 or CYP4B1 or CYP2U1 or CYP3A4 or CYP3A7 or CYP2C19 or CYP2S1 or CYP4F11 or CYP4Z1 or CYP4F12 or CYP4X1 or CYP4F8 or CYP2B6 or CYP2F1 or CYP2A13 or CYP2A7 or CYP2A6

20. 11,12-EET hydrolase, EC 3.3.2.9, 3.3.2.10
   11,12-EET + H2O -> 11,12-DHET  (cytosol)
   Genes: EPHX2 or EPHX1

21. MAR01065, EC 1.1.1.35, 1.3.3.6, 2.3.1.154, 2.3.1.16, 3.1.2.2, 4.2.1.17, 5.1.99.4, 6.2.1.-
   11,12-EET + ATP + CoA + 2 H2O + NAD+ + O2 -> 9,10-epoxy-(6Z,12Z)-octadecadienoic acid + acetyl-CoA + AMP + H2O2 + NADH + PPi  (cytosol)
   Genes: ACAA1 or HSD17B10 or HADHA or ACOX3 or ACOT7 or ACOT8 or ACOT2 or ECHS1 or SLC27A1 or HSD17B4 or BAAT or HADHB or HADH or SLC27A2 or SLC27A3 or AASDH or ACOX1 or ACSF2 or SLC27A4 or ACAA2 or ACSF3 or ACOT4 or ACOT1 or AMACR

22. MAR01066, EC 1.1.1.35, 1.3.3.6, 2.3.1.154, 2.3.1.16, 3.1.2.2, 4.2.1.17, 5.1.99.4, 6.2.1.-
   9,10-epoxy-(6Z,12Z)-octadecadienoic acid + ATP + CoA + 2 H2O + NAD+ + O2 -> 7,8-epoxy-(4Z,10Z)-hexadecadienoic acid + acetyl-CoA + AMP + 2 H+ + H2O2 + NADH + PPi  (cytosol)
   Genes: ACAA1 or HSD17B10 or HADHA or ACOX3 or ACOT7 or ACOT8 or ACOT2 or ECHS1 or SLC27A1 or HSD17B4 or BAAT or HADHB or HADH or SLC27A2 or SLC27A3 or AASDH or ACOX1 or ACSF2 or SLC27A4 or ACAA2 or ACSF3 or ACOT4 or ACOT1 or AMACR

23. MAR01067, EC 1.1.1.35, 1.3.3.6, 2.3.1.154, 2.3.1.16, 3.1.2.2, 4.2.1.17, 5.1.99.4, 6.2.1.-
   7,8-epoxy-(4Z,10Z)-hexadecadienoic acid + ATP + CoA + 2 H2O + NAD+ + O2 -> 5,6-epoxy-(8Z)-tetradecenoic acid + acetyl-CoA + AMP + H2O2 + NADH + PPi  (cytosol)
   Genes: ACAA1 or HSD17B10 or HADHA or ACOX3 or ACOT7 or ACOT8 or ACOT2 or ECHS1 or SLC27A1 or HSD17B4 or BAAT or HADHB or HADH or SLC27A2 or SLC27A3 or AASDH or ACOX1 or ACSF2 or SLC27A4 or ACAA2 or ACSF3 or ACOT4 or ACOT1 or AMACR

24. MAR00951, EC 1.14.14.1
   arachidonate + FADH2 + O2 -> 11,12-EET + FAD + H2O  (cytosol)
   Genes: CYP3A43 or CYP2D6 or CYP3A5 or CYP2C18 or CYP2E1 or CYP2J2 or CYP19A1 or CYP1B1 or CYP2C9 or CYP2C8 or CYP1A1 or CYP1A2 or CYP4B1 or CYP2U1 or CYP3A4 or CYP3A7 or CYP2C19 or CYP2S1 or CYP4F11 or CYP4Z1 or CYP4F12 or CYP4X1 or CYP4F8 or CYP2B6 or CYP2F1 or CYP2A13 or CYP2A7 or CYP2A6
   Evidence: PMID 8651708

25. MAR00954, EC 1.14.14.1
   arachidonate + H+ + NADPH + O2 -> 14,15-EET + H2O + NADP+  (cytosol)
   Genes: CYP3A43 or CYP2D6 or CYP3A5 or CYP2C18 or CYP2E1 or CYP2J2 or CYP19A1 or CYP1B1 or CYP2C9 or CYP2C8 or CYP1A1 or CYP1A2 or CYP4B1 or CYP2U1 or CYP3A4 or CYP3A7 or CYP2C19 or CYP2S1 or CYP4F11 or CYP4Z1 or CYP4F12 or CYP4X1 or CYP4F8 or CYP2B6 or CYP2F1 or CYP2A13 or CYP2A7 or CYP2A6

26. 14,15-EET hydrolase, EC 3.3.2.9, 3.3.2.10
   14,15-EET + H2O -> 14,15-DHET  (cytosol)
   Genes: EPHX2 or EPHX1

27. MAR01068, EC 1.1.1.35, 1.3.3.6, 2.3.1.154, 2.3.1.16, 3.1.2.2, 4.2.1.17, 5.1.99.4, 6.2.1.-
   14,15-EET + ATP + CoA + 2 H2O + NAD+ + O2 -> 12,13-epoxy-(6Z,9Z)-octadecadienoic acid + acetyl-CoA + AMP + H2O2 + NADH + PPi  (cytosol)
   Genes: ACAA1 or HSD17B10 or HADHA or ACOX3 or ACOT7 or ACOT8 or ACOT2 or ECHS1 or SLC27A1 or HSD17B4 or BAAT or HADHB or HADH or SLC27A2 or SLC27A3 or AASDH or ACOX1 or ACSF2 or SLC27A4 or ACAA2 or ACSF3 or ACOT4 or ACOT1 or AMACR

28. MAR01069, EC 1.1.1.35, 1.3.3.6, 2.3.1.154, 2.3.1.16, 3.1.2.2, 4.2.1.17, 5.1.99.4, 6.2.1.-
   12,13-epoxy-(6Z,9Z)-octadecadienoic acid + ATP + CoA + 2 H2O + NAD+ + O2 -> 10,11-epoxy-(4Z,7Z)-hexadecadienoic acid + acetyl-CoA + AMP + 2 H+ + H2O2 + NADH + PPi  (cytosol)
   Genes: ACAA1 or HSD17B10 or HADHA or ACOX3 or ACOT7 or ACOT8 or ACOT2 or ECHS1 or SLC27A1 or HSD17B4 or BAAT or HADHB or HADH or SLC27A2 or SLC27A3 or AASDH or ACOX1 or ACSF2 or SLC27A4 or ACAA2 or ACSF3 or ACOT4 or ACOT1 or AMACR

29. MAR01070, EC 1.1.1.35, 1.3.3.6, 2.3.1.154, 2.3.1.16, 3.1.2.2, 4.2.1.17, 5.1.99.4, 6.2.1.-
   10,11-epoxy-(4Z,7Z)-hexadecadienoic acid + ATP + CoA + H+ + 2 H2O + NAD+ + O2 -> 8,9-epoxy-(5Z)-tetradecenoic acid + acetyl-CoA + AMP + H2O2 + NADH + PPi  (cytosol)
   Genes: ACAA1 or HSD17B10 or HADHA or ACOX3 or ACOT7 or ACOT8 or ACOT2 or ECHS1 or SLC27A1 or HSD17B4 or BAAT or HADHB or HADH or SLC27A2 or SLC27A3 or AASDH or ACOX1 or ACSF2 or SLC27A4 or ACAA2 or ACSF3 or ACOT4 or ACOT1 or AMACR

30. MAR00955, EC 1.14.14.1
   arachidonate + FADH2 + O2 -> 14,15-EET + FAD + H2O  (cytosol)
   Genes: CYP3A43 or CYP2D6 or CYP3A5 or CYP2C18 or CYP2E1 or CYP2J2 or CYP19A1 or CYP1B1 or CYP2C9 or CYP2C8 or CYP1A1 or CYP1A2 or CYP4B1 or CYP2U1 or CYP3A4 or CYP3A7 or CYP2C19 or CYP2S1 or CYP4F11 or CYP4Z1 or CYP4F12 or CYP4X1 or CYP4F8 or CYP2B6 or CYP2F1 or CYP2A13 or CYP2A7 or CYP2A6
   Evidence: PMID 8651708

31. MAR00956, EC 1.14.14.1
   arachidonate + FADH2 + O2 -> 14,15-EET + FAD + H2O  (endoplasmic reticulum)
   Genes: CYP3A43 or CYP2D6 or CYP3A5 or CYP2C18 or CYP2E1 or CYP2J2 or CYP19A1 or CYP1B1 or CYP2C9 or CYP2C8 or CYP1A1 or CYP1A2 or CYP4B1 or CYP2U1 or CYP3A4 or CYP3A7 or CYP2C19 or CYP2S1 or CYP4F11 or CYP4Z1 or CYP4F12 or CYP4X1 or CYP4F8 or CYP2B6 or CYP2F1 or CYP2A13 or CYP2A7 or CYP2A6
   Evidence: PMID 8651708

32. Arachidonate:oxygen 5-oxidoreductase, EC 1.13.11.34
   arachidonate + O2 -> 5(S)-HPETE  (cytosol)
   Genes: ALOX5
   Evidence: PMID 3118366, 3164719, 3006030

33. arachidonate:oxygen 5-oxidoreductase, EC 1.13.11.34
   5(S)-HPETE -> H2O + leukotriene A4  (cytosol)
   Genes: ALOX5
   Evidence: PMID 3164719, 3118366, 3006030

34. Glutathione: 5-HPETE oxidoreductase, EC 1.11.1.9
   5(S)-HPETE + 2 GSH -> 5(S)-HETE + GSSG + H2O  (cytosol)
   Genes: GPX7 or PRDX6 or GPX8 or GPX4 or GPX2 or GPX6 or GPX3 or GPX5 or GPX1

35. MAR00961, EC 1.13.11.31
   5(S)-HETE + 2 H+ + O2 -> H2O + leukotriene B4  (cytosol)
   Genes: ALOX12
   Evidence: PMID 1326548, 7929234

36. Carbonyl Reductase (NADPH), EC 1.1.1.184
   leukotriene B4 + NADP+ <-> 5-oxo-12-HETE + H+ + NADPH  (cytosol)
   Genes: CBR1 or CBR3
   Evidence: PMID 1326548, 7929234

37. MAR00979
   5-oxo-12-HETE <-> 5-oxo-6-trans-LTB4  (cytosol)
   Evidence: PMID 1326548, 7929234

38. MAR00980, EC 1.1.1.184
   5,12-DiHETE + NADP+ <-> 5-oxo-12-HETE + H+ + NADPH  (cytosol)
   Genes: DHRS4 or CBR1 or CBR3
   Evidence: PMID 7929234, 1326548

39. Leukotriene-B4 20-Monooxygenase, EC 1.14.13.30
   H+ + leukotriene B4 + NADPH + O2 -> 5,12,20-TriHETE + H2O + NADP+  (cytosol)
   Evidence: PMID 10224163, 2377602, 9837935

40. MAR00969, EC 1.14.13.30
   5(S)-HETE + H+ + NADPH + O2 -> 20-hydroxy-5S-HETE + H2O + NADP+  (cytosol)
   Genes: CYP4F11 or CYP4F22 or CYP4F2 or CYP4F8 or CYP4F3
   Evidence: PMID 7929234, 1326548

41. MAR00971, EC 1.13.11.34
   5(S)-HETE + 2 H+ + O2 -> 5,15-DiHETE + H2O  (cytosol)
   Genes: ALOX5
   Evidence: PMID 1326548, 7929234

42. MAR00973, EC 1.1.1.184
   5(S)-HETE + NADP+ <-> 5-oxo-ETE + H+ + NADPH  (cytosol)
   Genes: DHRS4 or CBR1 or CBR3
   Evidence: PMID 1326548, 7929234

43. MAR00976, EC 1.13.11.31
   5-oxo-ETE + 2 H+ + O2 -> 5-oxo-12-HETE + H2O  (cytosol)
   Genes: ALOX12
   Evidence: PMID 7929234, 1326548

44. Arachidonate 12-Lipoxygenase, EC 1.13.11.31
   2 5-oxo-ETE + O2 -> 2 5-oxo-12-HETE  (cytosol)
   Genes: ALOX12
   Evidence: PMID 1326548, 7929234

45. Glutathione: 15-HPETE oxidoreductase, EC 1.11.1.9
   15(S)-HETE + GSSG + H2O <-> 15(S)-HPETE + 2 GSH  (cytosol)
   Genes: GPX7 or PRDX6 or GPX8 or GPX4 or GPX2 or GPX6 or GPX3 or GPX5 or GPX1

46. MAR00991, EC 1.14.14.1
   15(S)-HPETE <-> 15H-11,12-EETA  (cytosol)
   Genes: CYP3A43 or CYP2D6 or CYP3A5 or CYP2C18 or CYP2E1 or CYP2J2 or CYP19A1 or CYP1B1 or CYP2C9 or CYP2C8 or CYP1A1 or CYP1A2 or CYP4B1 or CYP2U1 or CYP3A4 or CYP3A7 or CYP2C19 or CYP2S1 or CYP4F11 or CYP4Z1 or CYP4F12 or CYP4X1 or CYP4F8 or CYP2B6 or CYP2F1 or CYP2A13 or CYP2A7 or CYP2A6

47. MAR00992, EC 1.14.14.1
   11,12,15-THETA <-> 15H-11,12-EETA + H2O  (cytosol)
   Genes: CYP3A43 or CYP2D6 or CYP3A5 or CYP2C18 or CYP2E1 or CYP2J2 or CYP19A1 or CYP1B1 or CYP2C9 or CYP2C8 or CYP1A1 or CYP1A2 or CYP4B1 or CYP2U1 or CYP3A4 or CYP3A7 or CYP2C19 or CYP2S1 or CYP4F11 or CYP4Z1 or CYP4F12 or CYP4X1 or CYP4F8 or CYP2B6 or CYP2F1 or CYP2A13 or CYP2A7 or CYP2A6

48. MAR00993, EC 1.14.14.1
   11h-14,15-EETA <-> 15(S)-HPETE  (cytosol)
   Genes: CYP3A43 or CYP2D6 or CYP3A5 or CYP2C18 or CYP2E1 or CYP2J2 or CYP19A1 or CYP1B1 or CYP2C9 or CYP2C8 or CYP1A1 or CYP1A2 or CYP4B1 or CYP2U1 or CYP3A4 or CYP3A7 or CYP2C19 or CYP2S1 or CYP4F11 or CYP4Z1 or CYP4F12 or CYP4X1 or CYP4F8 or CYP2B6 or CYP2F1 or CYP2A13 or CYP2A7 or CYP2A6

49. MAR01010, EC 1.13.11.31
   14,15-DiHETE <-> 15(S)-HPETE  (cytosol)
   Genes: ALOX12
   Evidence: PMID 10224163

50. MAR01015, EC 1.13.11.34
   15(S)-HPETE + O2 -> 5,6-epoxytetraene + H2O2  (cytosol)
   Genes: ALOX5
   Evidence: PMID 9870464, 11323741

51. MAR01020, EC 3.3.2.9, 3.3.2.10
   5,6-epoxytetraene + H2O <-> lipoxin B4  (cytosol)
   Genes: EPHX2 or EPHX1
   Evidence: PMID 11323741, 9870464

52. MAR01025, EC 3.3.2.9, 3.3.2.10
   5,6-epoxytetraene + H2O <-> lipoxin A4  (cytosol)
   Genes: EPHX2 or EPHX1
   Evidence: PMID 9870464, 11323741

53. MAR01037, EC 1.13.11.31
   12(S)-HPETE + 2 GSH -> 12(S)-HETE + GSSG + H2O  (cytosol)
   Genes: ALOX12

54. MAR01040
   12(S)-HETE + NADP+ -> 12-oxoETE + H+ + NADPH  (cytosol)

55. MAR01071, EC 1.14.13.30
   12(S)-HETE + H+ + NADPH + O2 -> 12,20-diHETE + H2O + NADP+  (cytosol)
   Genes: CYP4F11 or CYP4F22 or CYP4F2 or CYP4F8 or CYP4F3
   Evidence: PMID 3040745

56. MAR01073, EC 1.13.11.31
   12(S)-HETE + 2 H+ + O2 -> 11,12-dihydroxy-(5E,7E,9E,14Z)-eicosatetraenoate + H2O  (cytosol)
   Genes: ALOX12

57. MAR01074, EC 1.3.1.-
   12(S)-HETE + H+ + NADH <-> 12-hetre + NAD+  (cytosol)
   Genes: PTGR1 or HSD17B12 or TECRL

58. MAR01075, EC 1.13.11.34
   12(S)-HETE + 2 H+ + O2 -> H2O + leukotriene B4  (cytosol)
   Genes: ALOX5
   Evidence: PMID 9837935, 2377602, 10224163

59. MAR01050, EC 2.5.1.18
   GSH + hepoxilin A3 <-> hepoxilin A3-c  (cytosol)
   Genes: MGST1 or GSTO2 or GSTP1 or MGST2 or GSTZ1 or GSTT2B or GSTM1 or GSTM5 or GSTM3 or MGST3 or PTGES or GSTO1 or HPGDS or GSTM4 or GSTA4 or GSTA3 or GSTA5 or GSTK1 or GSTM2 or GSTA1 or GSTA2
   Evidence: PMID 9755286

60. MAR01063, EC 1.13.11.31
   8(S)-HPETE + 2 GSH -> 8(S)-HETE + GSSG + H2O  (cytosol)
   Genes: ALOX12

61. Glutathione: 5-HPETE oxidoreductase, EC 1.11.1.9
   5(S)-HPETE + 2 GSH -> 5(S)-HETE + GSSG + H2O  (mitochondria)
   Genes: GPX7 or PRDX6 or GPX8 or GPX4 or GPX2 or GPX6 or GPX3 or GPX5 or GPX1

62. MAR00964, EC 1.13.11.31
   5(S)-HETE + 2 H+ + O2 -> H2O + leukotriene B4  (mitochondria)
   Genes: ALOX12
   Evidence: PMID 1326548, 7929234

63. Carbonyl Reductase (NADPH), EC 1.1.1.184
   leukotriene B4 + NADP+ <-> H+ + NADPH + 5-oxo-12-HETE  (mitochondria)
   Genes: DHRS4
   Evidence: PMID 1326548, 7929234

64. Carbonyl Reductase (NADPH), EC 1.1.1.184
   5(S)-HETE + NADP+ <-> H+ + NADPH + 5-oxo-ETE  (mitochondria)
   Genes: DHRS4
   Evidence: PMID 1326548, 7929234

65. Arachidonate 12-Lipoxygenase, EC 1.13.11.31
   O2 + 2 5-oxo-ETE -> 2 5-oxo-12-HETE  (mitochondria)
   Evidence: PMID 1326548, 7929234

66. MAR00967, EC 1.13.11.31
   5(S)-HETE + 2 H+ + O2 -> H2O + leukotriene B4  (endoplasmic reticulum)
   Genes: ALOX12
   Evidence: PMID 1326548, 7929234

67. Leukotriene-B4 20-Monooxygenase, EC 1.14.13.30
   H+ + leukotriene B4 + NADPH + O2 -> H2O + NADP+ + 5,12,20-TriHETE  (endoplasmic reticulum)
   Genes: CYP4F22 or CYP4F2 or CYP4F3
   Evidence: PMID 10224163, 2377602, 9837935

68. MAR00981, EC 1.14.13.30
   5,12-DiHETE + H+ + NADPH + O2 -> 5,12,20-TriHETE + H2O + NADP+  (cytosol)
   Genes: CYP4F11 or CYP4F22 or CYP4F2 or CYP4F8 or CYP4F3
   Evidence: PMID 9837935, 2377602, 10224163

69. arachidonate:oxygen 15-oxidoreductase, EC 1.13.11.33
   arachidonate + O2 -> 15(S)-HPETE  (cytosol)
   Genes: ALOX15 or ALOX15B

70. arachidonate:oxygen 15-oxidoreductase, EC 1.13.11.33
   arachidonate + O2 -> 15(S)-HPETE  (nucleus)
   Genes: ALOX15 or ALOX15B

71. MAR01011, EC 1.13.11.31
   14,15-DiHETE <-> 15(S)-HPETE  (nucleus)
   Genes: ALOX12
   Evidence: PMID 10224163

72. MAR01016, EC 1.13.11.34
   15(S)-HPETE + O2 -> 5,6-epoxytetraene + H2O2  (nucleus)
   Genes: ALOX5
   Evidence: PMID 9870464, 11323741

73. MAR01021, EC 3.3.2.9, 3.3.2.10
   5,6-epoxytetraene + H2O <-> lipoxin B4  (nucleus)
   Genes: EPHX2 or EPHX1
   Evidence: PMID 11323741, 9870464

74. MAR01026, EC 3.3.2.9, 3.3.2.10
   5,6-epoxytetraene + H2O <-> lipoxin A4  (nucleus)
   Genes: EPHX2 or EPHX1
   Evidence: PMID 9870464, 11323741

75. arachidonate:oxygen 15-oxidoreductase, EC 1.13.11.33
   arachidonate + O2 -> 15(S)-HPETE  (endoplasmic reticulum)
   Genes: ALOX15 or ALOX15B

76. MAR01017, EC 1.13.11.34
   15(S)-HPETE + O2 -> 5,6-epoxytetraene + H2O2  (endoplasmic reticulum)
   Genes: ALOX5
   Evidence: PMID 9870464, 11323741

77. MAR01022, EC 3.3.2.9, 3.3.2.10
   5,6-epoxytetraene + H2O <-> lipoxin B4  (endoplasmic reticulum)
   Genes: EPHX2 or EPHX1
   Evidence: PMID 11323741, 9870464

78. MAR01027, EC 3.3.2.9, 3.3.2.10
   5,6-epoxytetraene + H2O <-> lipoxin A4  (endoplasmic reticulum)
   Genes: EPHX2 or EPHX1
   Evidence: PMID 9870464, 11323741

79. (15S)-15-Hydroxy-5,8,11-cis-13-trans-icosatetraenoate:NADP+ 15-oxidoreductase, EC 1.1.1.232
   15(S)-HETE + NADP+ -> 15-oxoETE + H+ + NADPH  (cytosol)

80. (15S)-15-Hydroxy-5,8,11-cis-13-trans-icosatetraenoate:NAD+ 15-oxidoreductase, EC 1.1.1.232
   15(S)-HETE + NAD+ -> 15-oxoETE + H+ + NADH  (cytosol)

81. MAR00994, EC 1.14.14.1
   11,14,15-THETA <-> 11h-14,15-EETA + H2O  (cytosol)
   Genes: CYP3A43 or CYP2D6 or CYP3A5 or CYP2C18 or CYP2E1 or CYP2J2 or CYP19A1 or CYP1B1 or CYP2C9 or CYP2C8 or CYP1A1 or CYP1A2 or CYP4B1 or CYP2U1 or CYP3A4 or CYP3A7 or CYP2C19 or CYP2S1 or CYP4F11 or CYP4Z1 or CYP4F12 or CYP4X1 or CYP4F8 or CYP2B6 or CYP2F1 or CYP2A13 or CYP2A7 or CYP2A6

82. MAR00995, EC 1.14.99.1
   arachidonate + H+ + NADPH + O2 -> 15(R)-HETE + H2O + NADP+  (cytosol)
   Genes: PTGS2 or PTGS1

83. MAR00998, EC 1.13.11.34
   15(R)-HETE + O2 -> (5S,6S)-epoxy-(15R)-hydroxy-ETE + H2O  (cytosol)
   Genes: ALOX5
   Evidence: PMID 11323741, 11323741, 9870464

84. MAR01002, EC 3.3.2.9, 3.3.2.10
   (5S,6S)-epoxy-(15R)-hydroxy-ETE + H2O <-> 15-epi-lipoxin A4  (cytosol)
   Genes: EPHX2 or EPHX1
   Evidence: PMID 11323741, 9870464, 11323741

85. MAR01006, EC 3.3.2.9, 3.3.2.10
   (5S,6S)-epoxy-(15R)-hydroxy-ETE + H2O <-> 15-epi-lipoxin B4  (cytosol)
   Genes: EPHX2 or EPHX1
   Evidence: PMID 11323741, 11323741, 9870464

86. MAR00997, EC 1.14.99.1
   arachidonate + H+ + NADPH + O2 -> 15(R)-HETE + H2O + NADP+  (endoplasmic reticulum)
   Genes: PTGS2 or PTGS1

87. MAR01000, EC 1.13.11.34
   15(R)-HETE + O2 -> (5S,6S)-epoxy-(15R)-hydroxy-ETE + H2O  (endoplasmic reticulum)
   Genes: ALOX5
   Evidence: PMID 11323741, 11323741, 9870464

88. MAR01004, EC 3.3.2.9, 3.3.2.10
   (5S,6S)-epoxy-(15R)-hydroxy-ETE + H2O <-> 15-epi-lipoxin A4  (endoplasmic reticulum)
   Genes: EPHX2 or EPHX1
   Evidence: PMID 11323741, 9870464, 11323741

89. MAR01008, EC 3.3.2.9, 3.3.2.10
   (5S,6S)-epoxy-(15R)-hydroxy-ETE + H2O <-> 15-epi-lipoxin B4  (endoplasmic reticulum)
   Genes: EPHX2 or EPHX1
   Evidence: PMID 11323741, 11323741, 9870464

90. MAR01013, EC 1.13.11.34
   14,15-DiHETE + 2 H+ + O2 -> H2O + lipoxin B4  (cytosol)
   Genes: ALOX5
   Evidence: PMID 9870464, 11323741

91. MAR01014, EC 1.13.11.34
   14,15-DiHETE + 2 H+ + O2 -> H2O + lipoxin B4  (nucleus)
   Genes: ALOX5
   Evidence: PMID 9870464, 11323741

92. arachidonate:oxygen 12-oxidoreductase, EC 1.13.11.31
   arachidonate + O2 -> 12(S)-HPETE  (cytosol)
   Genes: ALOX12

93. 12-HPETE hydroxymutase, EC 5.4.4.-
   12(S)-HPETE <-> hepoxilin B3  (cytosol)

94. Hepoxilin B3 hydrolase
   H2O + hepoxilin B3 <-> trioxilin B3  (cytosol)

95. 12-HPETE hydroxymutase, EC 1.11.1.9
   12(S)-HPETE <-> hepoxilin A3  (cytosol)
   Genes: GPX7 or PRDX6 or GPX8 or GPX4 or GPX2 or GPX6 or GPX3 or GPX5 or GPX1
   Evidence: PMID 9837935, 3942774, 2377602, 10224163

96. MAR01055, EC 3.3.2.9, 3.3.2.10
   H2O + hepoxilin A3 <-> trioxilin A3  (cytosol)
   Genes: EPHX2 or EPHX1
   Evidence: PMID 3942774

97. MAR01059, EC 1.14.13.30
   H+ + hepoxilin A3 + NADPH + O2 -> 20-OH-hepoxilin A3 + H2O + NADP+  (cytosol)
   Genes: CYP4F11 or CYP4F22 or CYP4F2 or CYP4F8 or CYP4F3
   Evidence: PMID 9837935, 2377602, 10224163

98. arachidonate:oxygen 12-oxidoreductase, EC 1.13.11.31
   arachidonate + O2 -> 12(S)-HPETE  (extracellular)
   Genes: ALOX12

99. 12-HPETE hydroxymutase, EC 1.11.1.9
   12(S)-HPETE <-> hepoxilin A3  (extracellular)
   Genes: GPX7 or PRDX6 or GPX8 or GPX4 or GPX2 or GPX6 or GPX3 or GPX5 or GPX1
   Evidence: PMID 9837935, 3942774, 2377602, 10224163

100. arachidonate:oxygen 12-oxidoreductase, EC 1.13.11.31
   arachidonate + O2 -> 12(S)-HPETE  (endoplasmic reticulum)
   Genes: ALOX12

101. MAR01039, EC 1.13.11.31
   12(S)-HPETE + 2 GSH -> 12(S)-HETE + GSSG + H2O  (endoplasmic reticulum)
   Genes: ALOX12

102. MAR01072, EC 1.14.13.30
   12(S)-HETE + H+ + NADPH + O2 -> 12,20-diHETE + H2O + NADP+  (endoplasmic reticulum)
   Genes: CYP4F11 or CYP4F22 or CYP4F2 or CYP4F8 or CYP4F3
   Evidence: PMID 3040745

103. MAR01077, EC 1.13.11.34
   12(S)-HETE + 2 H+ + O2 -> H2O + leukotriene B4  (endoplasmic reticulum)
   Genes: ALOX5
   Evidence: PMID 9837935, 2377602, 10224163

104. 12-HPETE hydroxymutase, EC 1.11.1.9
   12(S)-HPETE <-> hepoxilin A3  (endoplasmic reticulum)
   Genes: GPX7 or PRDX6 or GPX8 or GPX4 or GPX2 or GPX6 or GPX3 or GPX5 or GPX1
   Evidence: PMID 9837935, 3942774, 2377602, 10224163

105. MAR01053, EC 2.5.1.18
   GSH + hepoxilin A3 <-> hepoxilin A3-c  (endoplasmic reticulum)
   Genes: MGST1 or GSTO2 or GSTP1 or MGST2 or GSTZ1 or GSTT2B or GSTM1 or GSTM5 or GSTM3 or MGST3 or PTGES or GSTO1 or HPGDS or GSTM4 or GSTA4 or GSTA3 or GSTA5 or GSTK1 or GSTM2 or GSTA1 or GSTA2
   Evidence: PMID 9755286

106. MAR01057, EC 3.3.2.9, 3.3.2.10
   H2O + hepoxilin A3 <-> trioxilin A3  (endoplasmic reticulum)
   Genes: EPHX2 or EPHX1
   Evidence: PMID 3942774

107. MAR01061, EC 1.14.13.30
   H+ + hepoxilin A3 + NADPH + O2 -> 20-OH-hepoxilin A3 + H2O + NADP+  (endoplasmic reticulum)
   Genes: CYP4F11 or CYP4F22 or CYP4F2 or CYP4F8 or CYP4F3
   Evidence: PMID 9837935, 2377602, 10224163

108. Arachidonate:oxygen 8-oxidoreductase, EC 1.13.11.31
   arachidonate + O2 -> 8(S)-HPETE  (cytosol)
   Genes: ALOX12

109. Arachidonate: oxygen 11-oxidoreductase, EC 1.13.11.31
   arachidonate + O2 -> (11R)-HPETE  (cytosol)
   Genes: ALOX12

110. MAR01079, EC 3.5.1.99
   arachidonate + glycerol + 5 H+ -> 2 H2O + noladin-ether  (cytosol)
   Genes: FAAH

111. MAR03015, EC 3.1.2.2, 3.1.2.22
   arachidonyl-CoA + H2O -> arachidonate + CoA + H+  (peroxisome)
   Genes: ACOT7 or ACOT2 or PPT1 or BAAT or ACOT4 or ACOT1 or ACOT6 or PPT2 or EGFL8
   Evidence: PMID 10092594, 6151837

112. arachidonate:oxygen 15-oxidoreductase, EC 1.13.11.33
   arachidonate + O2 -> 15(S)-HPETE  (peroxisome)
   Genes: ALOX15 or ALOX15B

113. MAR01018, EC 1.13.11.34
   15(S)-HPETE + FAD -> 5,6-epoxytetraene + FADH2  (peroxisome)
   Genes: ALOX5
   Evidence: PMID 9870464, 11323741

114. MAR01023, EC 3.3.2.9, 3.3.2.10
   5,6-epoxytetraene + H2O <-> lipoxin B4  (peroxisome)
   Genes: EPHX2 or EPHX1
   Evidence: PMID 11323741, 9870464

115. MAR01028, EC 3.3.2.9, 3.3.2.10
   5,6-epoxytetraene + H2O <-> lipoxin A4  (peroxisome)
   Genes: EPHX2 or EPHX1
   Evidence: PMID 9870464, 11323741

116. MAR00996, EC 1.14.99.1
   arachidonate + H+ + NADPH + O2 -> 15(R)-HETE + H2O + NADP+  (peroxisome)
   Genes: PTGS2 or PTGS1

117. MAR00999, EC 1.13.11.34
   15(R)-HETE + O2 -> (5S,6S)-epoxy-(15R)-hydroxy-ETE + H2O  (peroxisome)
   Genes: ALOX5
   Evidence: PMID 11323741, 11323741, 9870464

118. MAR01003, EC 3.3.2.9, 3.3.2.10
   (5S,6S)-epoxy-(15R)-hydroxy-ETE + H2O <-> 15-epi-lipoxin A4  (peroxisome)
   Genes: EPHX2 or EPHX1
   Evidence: PMID 11323741, 9870464, 11323741

119. MAR01007, EC 3.3.2.9, 3.3.2.10
   (5S,6S)-epoxy-(15R)-hydroxy-ETE + H2O <-> 15-epi-lipoxin B4  (peroxisome)
   Genes: EPHX2 or EPHX1
   Evidence: PMID 11323741, 11323741, 9870464

120. arachidonate:oxygen 12-oxidoreductase, EC 1.13.11.31
   arachidonate + O2 -> 12(S)-HPETE  (peroxisome)
   Genes: ALOX12

121. 12-HPETE hydroxymutase, EC 1.11.1.9
   12(S)-HPETE <-> hepoxilin A3  (peroxisome)
   Genes: GPX7 or PRDX6 or GPX8 or GPX4 or GPX2 or GPX6 or GPX3 or GPX5 or GPX1
   Evidence: PMID 9837935, 3942774, 2377602, 10224163

122. MAR01054, EC 2.5.1.18
   GSH + hepoxilin A3 <-> hepoxilin A3-c  (peroxisome)
   Genes: MGST1 or GSTO2 or GSTP1 or MGST2 or GSTZ1 or GSTT2B or GSTM1 or GSTM5 or GSTM3 or MGST3 or PTGES or GSTO1 or HPGDS or GSTM4 or GSTA4 or GSTA3 or GSTA5 or GSTK1 or GSTM2 or GSTA1 or GSTA2
   Evidence: PMID 9755286

123. MAR01058, EC 3.3.2.9, 3.3.2.10
   H2O + hepoxilin A3 <-> trioxilin A3  (peroxisome)
   Genes: EPHX2 or EPHX1
   Evidence: PMID 3942774

124. Arachidonate 5-Lipoxygenase, EC 1.13.11.34
   O2 + 15(R)-HETE -> H2O + (5S,6S)-epoxy-(15R)-hydroxy-ETE  (nucleus)
   Genes: ALOX5
   Evidence: PMID 11323741, 9870464

125. Unspecific Monooxygenase, EC 1.14.14.1
   arachidonate + FADH2 + O2 -> FAD + H2O + 11,12-EET  (endoplasmic reticulum)
   Genes: CYP3A43 or CYP2D6 or CYP3A5 or CYP2C18 or CYP2E1 or CYP2J2 or CYP19A1 or CYP1B1 or CYP2C9 or CYP2C8 or CYP1A1 or CYP1A2 or CYP4B1 or CYP3A4 or CYP3A7 or CYP2S1 or CYP4F11 or CYP4Z1 or CYP4F12 or CYP4X1 or CYP4F8 or CYP2B6 or CYP2F1 or CYP2A13 or CYP2A7 or CYP2A6
   Evidence: PMID 8651708

126. Leukotriene-B4 20-Monooxygenase, EC 1.14.13.30
   5(S)-HETE + H+ + NADPH + O2 -> H2O + NADP+ + 20-hydroxy-5S-HETE  (endoplasmic reticulum)
   Genes: CYP4F22 or CYP4F2 or CYP4F3
   Evidence: PMID 1326548, 7929234

127. Arachidonate 5-Lipoxygenase, EC 1.13.11.34
   O2 + 2 5(S)-HETE -> 2 5,15-DiHETE  (nucleus)
   Genes: ALOX5
   Evidence: PMID 1326548, 7929234

128. Carbonyl Reductase (NADPH), EC 1.1.1.184
   NADP+ + 5(S)-HETE <-> H+ + NADPH + 5-oxo-ETE  (peroxisome)
   Genes: DHRS4
   Evidence: PMID 1326548, 7929234

129. Arachidonate 12-Lipoxygenase, EC 1.13.11.31
   O2 + 2 5-oxo-ETE -> 2 5-oxo-12-HETE  (peroxisome)
   Evidence: PMID 1326548, 7929234

130. Carbonyl Reductase (NADPH), EC 1.1.1.184
   leukotriene B4 + NADP+ <-> H+ + NADPH + 5-oxo-12-HETE  (peroxisome)
   Genes: DHRS4
   Evidence: PMID 1326548, 7929234

131. Arachidonate 5-Lipoxygenase, EC 1.13.11.34
   O2 + 2 12(S)-HETE -> 2 leukotriene B4  (nucleus)
   Genes: ALOX5
   Evidence: PMID 10224163, 2377602, 9837935

132. Glutathione Peroxidase, EC 1.11.1.9
   12(S)-HPETE <-> hepoxilin A3  (mitochondria)
   Genes: GPX4 or GPX1
   Evidence: PMID 10224163, 2377602, 3942774, 9837935

133. Glutathione Transferase, EC 2.5.1.18
   GSH + hepoxilin A3 <-> hepoxilin A3-c  (mitochondria)
   Genes: MGST1 or GSTZ1 or GSTK1
   Evidence: PMID 9755286

134. Glutathione Peroxidase, EC 1.11.1.9
   12(S)-HPETE <-> hepoxilin A3  (nucleus)
   Genes: GPX4
   Evidence: PMID 10224163, 2377602, 3942774, 9837935

135. Arachidonate 12-Lipoxygenase, EC 1.13.11.31
   O2 + 2 5(S)-HETE -> 2 leukotriene B4  (nucleus)
   Evidence: PMID 1326548, 7929234

136. Arachidonate 12-Lipoxygenase, EC 1.13.11.31
   O2 + 2 5(S)-HETE -> 2 leukotriene B4  (peroxisome)
   Evidence: PMID 1326548, 7929234

137. MAR20018, EC 1.3.1.48
   13,14-dihydro-15-oxo-prostaglandin E2 + NADP+ -> H+ + 15-oxoprostaglandin E2 + NADPH  (Golgi apparatus)
   Genes: PTGR3 or PTGR3

138. MAR20019, EC 1.3.1.48
   NADP+ + 13,14-dihydro-15-oxo-prostaglandin E2 -> H+ + NADPH + 15-oxoprostaglandin E2  (nucleus)
   Genes: PTGR3 or PTGR3